Metabolic pathways - Pseudomonas chlororaphis PA23 (part 4 of 11)
KEGG pathway pch01100
Organism: Pseudomonas chlororaphis PA23 (Prokaryotes > Bacteria > other Gammaproteobacteria > Pseudomonas)
Derived from the reference map by orthology, which does not show that the pathway is active here.

Und-P-alpha-L-Ara4N biosynthesis, UDP-Glc => UDP-L-Ara4FN => Und-P-alpha-L-Ara4N (module M00761, complete in this genome)
(5) UDP-L-Ara4FN <=> Undecaprenyl phosphate alpha-L-Ara4FN. UDP-L-Ara4FN + di-trans,poly-cis-Undecaprenyl phosphate <=> Undecaprenyl phosphate alpha-L-Ara4FN + UDP (R07661, EC 2.4.2.53). Catalysed by undecaprenyl-phosphate 4-deoxy-4-formamido-L-arabinose transferase: EY04_14445.
(6) Undecaprenyl phosphate alpha-L-Ara4FN <=> Undecaprenyl phosphate alpha-L-Ara4N. Undecaprenyl phosphate alpha-L-Ara4FN + H2O <=> Undecaprenyl phosphate alpha-L-Ara4N + Formate (R07662, EC 3.5.1.-). Catalysed by undecaprenyl phosphate-alpha-L-ara4FN deformylase: EY04_14435.

Pyrimidine deoxyribonucleotide biosynthesis, UDP => dTTP (module M00938, complete in this genome)
(1) UDP <=> dUDP. Reaction R02018 (EY04_22700, EY04_22955), as in step 7 of module M00053.
(2) dUDP <=> dUTP. Reaction R02331 (EY04_25240), as in step 8 of module M00053.
(3) dUTP <=> dUMP. dUTP + H2O <=> dUMP + Diphosphate (R02100, EC 3.6.1.23). Catalysed by dUTP diphosphatase: EY04_30360.
(4) dUMP <=> dTMP. dUMP + 5,10-Methylenetetrahydrofolate <=> Dihydrofolate + dTMP (R02101, EC 2.1.1.45). Catalysed by thymidylate synthase: thyA (EY04_31180).
(5) dTMP <=> dTDP. ATP + dTMP <=> ADP + dTDP (R02094, EC 2.7.4.9). Catalysed by dTMP kinase: EY04_08600.
(6) dTDP <=> dTTP. ATP + dTDP <=> ADP + dTTP (R02093, EC 2.7.4.6). Catalysed by nucleoside-diphosphate kinase: EY04_25240.

Adenine ribonucleotide degradation, AMP => Urate (module M00958, complete in this genome)
(1) AMP <=> IMP. Reaction R00181. No gene is listed for this step.
(2) IMP <=> Inosine. IMP + H2O <=> Inosine + Orthophosphate (R01126, EC 3.1.3.5, 3.1.3.-). Catalysed by 5'-nucleotidase: EY04_21575; 5'/3'-nucleotidase: EY04_05355, EY04_20575; GMP/IMP 5'-nucleotidase: EY04_00915.
(3) From the substrate of step 1: AMP <=> Adenosine. AMP + H2O <=> Adenosine + Orthophosphate (R00183, EC 3.1.3.5). Catalysed by 5'-nucleotidase: EY04_21575; 5'/3'-nucleotidase: EY04_05355, EY04_20575.
(4) Adenosine <=> Inosine. Adenosine + H2O <=> Inosine + Ammonia (R01560, EC 3.5.4.4). Catalysed by purine-nucleoside/S-methyl-5'-thioadenosine phosphorylase / adenosine deaminase: EY04_26345, EY04_26955.
(5) Inosine <=> Hypoxanthine. Inosine + Orthophosphate <=> Hypoxanthine + alpha-D-Ribose 1-phosphate (R01863, EC 2.4.2.1). Catalysed by purine-nucleoside/S-methyl-5'-thioadenosine phosphorylase / adenosine deaminase: EY04_26345, EY04_26955; purine/pyrimidine-nucleoside phosphorylase: EY04_21295.
(6) Hypoxanthine <=> Xanthine. Hypoxanthine + NAD+ + H2O <=> Xanthine + NADH + H+ (R01768, EC 1.17.1.4). Catalysed by xanthine dehydrogenase YagR molybdenum-binding subunit: EY04_12515; xanthine dehydrogenase YagS FAD-binding subunit: EY04_12510; xanthine dehydrogenase small subunit: EY04_09090; xanthine dehydrogenase large subunit: EY04_09085; xanthine dehydrogenase YagT iron-sulfur-binding subunit: EY04_12505.
(7) Xanthine <=> Urate. Xanthine + NAD+ + H2O <=> Urate + NADH + H+ (R02103, EC 1.17.1.4). Catalysed by xanthine dehydrogenase YagR molybdenum-binding subunit: EY04_12515; xanthine dehydrogenase YagS FAD-binding subunit: EY04_12510; xanthine dehydrogenase small subunit: EY04_09090; xanthine dehydrogenase large subunit: EY04_09085; xanthine dehydrogenase YagT iron-sulfur-binding subunit: EY04_12505.

Guanine ribonucleotide biosynthesis, IMP => GDP,GTP (module M00050, complete in this genome)
(1) IMP <=> Xanthosine 5'-phosphate. IMP + NAD+ + H2O <=> Xanthosine 5'-phosphate + NADH + H+ (R01130, EC 1.1.1.205). Catalysed by IMP dehydrogenase: EY04_25150.
(2) Xanthosine 5'-phosphate <=> GMP. ATP + Xanthosine 5'-phosphate + Ammonia <=> AMP + Diphosphate + GMP (R01230, EC 6.3.5.2). Catalysed by GMP synthase (glutamine-hydrolysing): guaA (EY04_25145). Alternatively: ATP + Xanthosine 5'-phosphate + L-Glutamine + H2O <=> AMP + Diphosphate + GMP + L-Glutamate (R01231, EC 6.3.5.2). Catalysed by GMP synthase (glutamine-hydrolysing): guaA.
(3) GMP <=> GDP. ATP + GMP <=> ADP + GDP (R00332, EC 2.7.4.8). Catalysed by guanylate kinase: EY04_30320.
(4) GDP <=> GTP. ATP + GDP <=> ADP + GTP (R00330, EC 2.7.4.6). Catalysed by nucleoside-diphosphate kinase: EY04_25240.

Pyrimidine ribonucleotide biosynthesis, UMP => UDP/UTP,CDP/CTP (module M00052, complete in this genome)
(1) UMP <=> UDP. ATP + UMP <=> ADP + UDP (R00158, EC 2.7.4.22). Catalysed by uridylate kinase: EY04_05225.
(2) UDP <=> UTP. ATP + UDP <=> ADP + UTP (R00156, EC 2.7.4.6). Catalysed by nucleoside-diphosphate kinase: EY04_25240.
(3) UTP <=> CTP. ATP + UTP + Ammonia <=> ADP + Orthophosphate + CTP (R00571, EC 6.3.4.2). Catalysed by CTP synthase: pyrG (EY04_05305). Alternatively: ATP + UTP + L-Glutamine + H2O <=> ADP + Orthophosphate + CTP + L-Glutamate (R00573, EC 6.3.4.2). Catalysed by CTP synthase: pyrG.
(4) CTP <=> CDP. ATP + CDP <=> ADP + CTP (R00570, EC 2.7.4.6). Catalysed by nucleoside-diphosphate kinase: EY04_25240.

Tyrosine degradation, tyrosine => homogentisate (module M00044, complete in this genome)
(1) L-Tyrosine <=> 3-(4-Hydroxyphenyl)pyruvate. L-Tyrosine + 2-Oxoglutarate <=> 3-(4-Hydroxyphenyl)pyruvate + L-Glutamate (R00734, EC 2.6.1.1, 2.6.1.57, 2.6.1.9). Catalysed by aspartate aminotransferase: EY04_07550; histidinol-phosphate aminotransferase: EY04_04060, EY04_21875; aromatic-amino-acid transaminase: EY04_09595.
(2) 3-(4-Hydroxyphenyl)pyruvate <=> Homogentisate. 3-(4-Hydroxyphenyl)pyruvate + Oxygen <=> Homogentisate + CO2 (R02521, EC 1.13.11.27). Catalysed by 4-hydroxyphenylpyruvate dioxygenase: EY04_16820.
(3) Homogentisate <=> 4-Maleylacetoacetate. Homogentisate + Oxygen <=> 4-Maleylacetoacetate (R02519, EC 1.13.11.5). Catalysed by homogentisate 1,2-dioxygenase: EY04_04235.
(4) 4-Maleylacetoacetate <=> 4-Fumarylacetoacetate (R03181, EC 5.2.1.2). Catalysed by maleylacetoacetate isomerase: EY04_04245.
(5) 4-Fumarylacetoacetate <=> Acetoacetate + Fumarate. Acetoacetate + Fumarate <=> 4-Fumarylacetoacetate + H2O (R01364, EC 3.7.1.2). Catalysed by fumarylacetoacetase: EY04_04240.

Histidine degradation, histidine => N-formiminoglutamate => glutamate (module M00045, complete in this genome)
(1) L-Histidine <=> Urocanate. L-Histidine <=> Urocanate + Ammonia (R01168, EC 4.3.1.3). Catalysed by histidine ammonia-lyase: EY04_01400, EY04_01405, EY04_01730.
(2) Urocanate <=> 4-Imidazolone-5-propanoate. 4-Imidazolone-5-propanoate <=> Urocanate + H2O (R02914, EC 4.2.1.49). Catalysed by urocanate hydratase: EY04_01375.
(3) 4-Imidazolone-5-propanoate <=> N-Formimino-L-glutamate. 4-Imidazolone-5-propanoate + H2O <=> N-Formimino-L-glutamate (R02288, EC 3.5.2.7). Catalysed by imidazolonepropionase: EY04_01415.
(4) N-Formimino-L-glutamate <=> N-Formyl-L-glutamate. N-Formimino-L-glutamate + H2O <=> N-Formyl-L-glutamate + Ammonia (R02286, EC 3.5.3.13). Catalysed by formimidoylglutamate deiminase: EY04_01360.
(5) N-Formyl-L-glutamate <=> L-Glutamate. N-Formyl-L-glutamate + H2O <=> Formate + L-Glutamate (R00525, EC 3.5.1.68). Catalysed by N-formylglutamate deformylase: EY04_01420.

NAD biosynthesis, aspartate => quinolinate => NAD (module M00115, complete in this genome)
(1) L-Aspartate <=> Iminoaspartate. L-Aspartate + Oxygen <=> Iminoaspartate + Hydrogen peroxide (R00481, EC 1.4.3.16). Catalysed by L-aspartate oxidase: EY04_06505.
(2) Iminoaspartate <=> Quinolinate. Quinolinate + 2 H2O + Orthophosphate <=> Iminoaspartate + Glycerone phosphate (R04292, EC 2.5.1.72). Catalysed by quinolinate synthase: EY04_23550.
(3) Quinolinate <=> Nicotinate D-ribonucleotide. Nicotinate D-ribonucleotide + Diphosphate + CO2 <=> Quinolinate + 5-Phospho-alpha-D-ribose 1-diphosphate (R03348, EC 2.4.2.19). Catalysed by nicotinate-nucleotide pyrophosphorylase (carboxylating): EY04_03615.
(4) Nicotinate D-ribonucleotide <=> Deamino-NAD+. ATP + Nicotinate D-ribonucleotide <=> Diphosphate + Deamino-NAD+ (R03005, EC 2.7.7.18). Catalysed by nicotinate-nucleotide adenylyltransferase: EY04_28200.
(5) Deamino-NAD+ <=> NAD+. ATP + Deamino-NAD+ + Ammonia <=> AMP + Diphosphate + NAD+ (R00189, EC 6.3.1.5). Catalysed by NAD+ synthase: nadE (EY04_02305).

Pantothenate biosynthesis, valine/L-aspartate => pantothenate (module M00119, complete in this genome)
(1) L-Valine <=> 3-Methyl-2-oxobutanoic acid. Reaction R01214 (EY04_11450), as in step 5 of module M00019.
(2) 3-Methyl-2-oxobutanoic acid <=> 2-Dehydropantoate. 5,10-Methylenetetrahydrofolate + 3-Methyl-2-oxobutanoic acid + H2O <=> Tetrahydrofolate + 2-Dehydropantoate (R01226, EC 2.1.2.11). Catalysed by 3-methyl-2-oxobutanoate hydroxymethyltransferase: EY04_26495, panB (EY04_26740).
(3) 2-Dehydropantoate <=> (R)-Pantoate. (R)-Pantoate + NADP+ <=> 2-Dehydropantoate + NADPH + H+ (R02472, EC 1.1.1.169). Catalysed by 2-dehydropantoate 2-reductase: EY04_12275, EY04_21580, EY04_24330.
(4) New starting compound: L-Aspartate <=> beta-Alanine. L-Aspartate <=> beta-Alanine + CO2 (R00489, EC 4.1.1.11). Catalysed by aspartate 1-decarboxylase: EY04_26750.
(5) (R)-Pantoate + beta-Alanine <=> Pantothenate. ATP + (R)-Pantoate + beta-Alanine <=> AMP + Diphosphate + Pantothenate (R02473, EC 6.3.2.1). Catalysed by pantoate--beta-alanine ligase: EY04_26745.

Coenzyme A biosynthesis, pantothenate => CoA (module M00120, complete in this genome)
(1) Pantothenate <=> D-4'-Phosphopantothenate. ATP + Pantothenate <=> ADP + D-4'-Phosphopantothenate (R03018, EC 2.7.1.33). Catalysed by type III pantothenate kinase: EY04_28865.
(2) D-4'-Phosphopantothenate <=> (R)-4'-Phosphopantothenoyl-L-cysteine. CTP + D-4'-Phosphopantothenate + L-Cysteine <=> CMP + Diphosphate + (R)-4'-Phosphopantothenoyl-L-cysteine (R04231, EC 6.3.2.5). Catalysed by phosphopantothenoylcysteine decarboxylase / phosphopantothenate---cysteine ligase: EY04_30365.
(3) (R)-4'-Phosphopantothenoyl-L-cysteine <=> Pantetheine 4'-phosphate. (R)-4'-Phosphopantothenoyl-L-cysteine <=> Pantetheine 4'-phosphate + CO2 (R03269, EC 4.1.1.36). Catalysed by phosphopantothenoylcysteine decarboxylase / phosphopantothenate---cysteine ligase: EY04_30365.
(4) Pantetheine 4'-phosphate <=> Dephospho-CoA. ATP + Pantetheine 4'-phosphate <=> Diphosphate + Dephospho-CoA (R03035, EC 2.7.7.3). Catalysed by pantetheine-phosphate adenylyltransferase: EY04_31280.
(5) Dephospho-CoA <=> CoA. ATP + Dephospho-CoA <=> ADP + CoA (R00130, EC 2.7.1.24). Catalysed by dephospho-CoA kinase: EY04_26805.

Biotin biosynthesis, pimeloyl-ACP/CoA => biotin (module M00123, complete in this genome)
(1) Pimeloyl-[acyl-carrier protein] <=> 8-Amino-7-oxononanoate. Pimeloyl-[acyl-carrier protein] + L-Alanine <=> 8-Amino-7-oxononanoate + Acyl-carrier protein + CO2 (R10124, EC 2.3.1.47). Catalysed by 8-amino-7-oxononanoate synthase: EY04_32130.
(2) New starting compound: Pimeloyl-CoA <=> 8-Amino-7-oxononanoate. Pimeloyl-CoA + L-Alanine <=> 8-Amino-7-oxononanoate + CoA + CO2 (R03210, EC 2.3.1.47). Catalysed by 8-amino-7-oxononanoate synthase: EY04_32130.
(3) 8-Amino-7-oxononanoate <=> 7,8-Diaminononanoate. S-Adenosyl-L-methionine + 8-Amino-7-oxononanoate <=> S-Adenosyl-4-methylthio-2-oxobutanoate + 7,8-Diaminononanoate (R03231, EC 2.6.1.62). Catalysed by adenosylmethionine---8-amino-7-oxononanoate aminotransferase: EY04_31600.
(4) 7,8-Diaminononanoate <=> Dethiobiotin. ATP + 7,8-Diaminononanoate + CO2 <=> ADP + Orthophosphate + Dethiobiotin (R03182, EC 6.3.3.3). Catalysed by dethiobiotin synthetase: EY04_32145.
(5) Dethiobiotin <=> Biotin. Dethiobiotin + Sulfur donor + 2 S-Adenosyl-L-methionine + 2 e- + 2 H+ <=> Biotin + 2 L-Methionine + 2 5'-Deoxyadenosine (R01078, EC 2.8.1.6). Catalysed by biotin synthase: EY04_32125.

Homoprotocatechuate degradation, homoprotocatechuate => 2-oxohept-3-enedioate (module M00533, complete in this genome)
(1) 3,4-Dihydroxyphenylacetate <=> 2-Hydroxy-5-carboxymethylmuconate semialdehyde. 3,4-Dihydroxyphenylacetate + Oxygen <=> 2-Hydroxy-5-carboxymethylmuconate semialdehyde (R03303, EC 1.13.11.15). Catalysed by 3,4-dihydroxyphenylacetate 2,3-dioxygenase: EY04_16745.
(2) 2-Hydroxy-5-carboxymethylmuconate semialdehyde <=> 5-Carboxymethyl-2-hydroxymuconate. 2-Hydroxy-5-carboxymethylmuconate semialdehyde + NAD+ + H2O <=> 5-Carboxymethyl-2-hydroxymuconate + NADH + H+ (R04418, EC 1.2.1.60). Catalysed by 5-carboxymethyl-2-hydroxymuconic-semialdehyde dehydrogenase: EY04_16740.
(3) 5-Carboxymethyl-2-hydroxymuconate <=> 5-Carboxy-2-oxohept-3-enedioate (R04379, EC 5.3.3.10). Catalysed by 5-carboxymethyl-2-hydroxymuconate isomerase: EY04_06875, EY04_16750.
(4) 5-Carboxy-2-oxohept-3-enedioate <=> 2-Hydroxyhepta-2,4-dienedioate. 5-Carboxy-2-oxohept-3-enedioate <=> 2-Hydroxyhepta-2,4-dienedioate + CO2 (R04380, EC 4.1.1.68). Catalysed by 5-oxopent-3-ene-1,2,5-tricarboxylate decarboxylase / 2-hydroxyhepta-2,4-diene-1,7-dioate isomerase: EY04_16730, EY04_16735.
(5) 2-Hydroxyhepta-2,4-dienedioate <=> 2-Oxohept-3-enedioate. 2-Oxohept-3-enedioate <=> 2-Hydroxyhepta-2,4-dienedioate (R04134, EC 5.3.3.-). Catalysed by 5-oxopent-3-ene-1,2,5-tricarboxylate decarboxylase / 2-hydroxyhepta-2,4-diene-1,7-dioate isomerase: EY04_16730, EY04_16735.

Galactonate degradation, De Ley-Doudoroff pathway, galactonate => glycerate-3P (module M00552, complete in this genome)
(1) D-Galactonate <=> 2-Dehydro-3-deoxy-D-galactonate. D-Galactonate <=> 2-Dehydro-3-deoxy-D-galactonate + H2O (R03033, EC 4.2.1.6). Catalysed by galactonate dehydratase: EY04_08705.
(2) 2-Dehydro-3-deoxy-D-galactonate <=> 2-Dehydro-3-deoxy-6-phospho-D-galactonate. ATP + 2-Dehydro-3-deoxy-D-galactonate <=> ADP + 2-Dehydro-3-deoxy-6-phospho-D-galactonate (R03387, EC 2.7.1.58). Catalysed by 2-dehydro-3-deoxygalactonokinase: EY04_08695.
(3) 2-Dehydro-3-deoxy-6-phospho-D-galactonate <=> D-Glyceraldehyde 3-phosphate. 2-Dehydro-3-deoxy-6-phospho-D-galactonate <=> Pyruvate + D-Glyceraldehyde 3-phosphate (R01064, EC 4.1.2.21). Catalysed by 2-dehydro-3-deoxyphosphogalactonate aldolase: EY04_08700.
(4) D-Glyceraldehyde 3-phosphate <=> 3-Phospho-D-glyceroyl phosphate. Reaction R01061 (EY04_09420, gapA), as in step 5 of module M00003.
(5) 3-Phospho-D-glyceroyl phosphate <=> 3-Phospho-D-glycerate. Reaction R01512 (EY04_31705), as in step 4 of module M00003.

Arginine succinyltransferase pathway, arginine => glutamate (module M00879, complete in this genome)
(1) L-Arginine <=> N2-Succinyl-L-arginine. Succinyl-CoA + L-Arginine <=> CoA + N2-Succinyl-L-arginine (R00832, EC 2.3.1.109). Catalysed by arginine N-succinyltransferase: EY04_10265, EY04_10270, EY04_22890, EY04_22895.
(2) N2-Succinyl-L-arginine <=> N2-Succinyl-L-ornithine. N2-Succinyl-L-arginine + 2 H2O <=> N2-Succinyl-L-ornithine + CO2 + 2 Ammonia (R04189, EC 3.5.3.23). Catalysed by succinylarginine dihydrolase: EY04_22880.
(3) N2-Succinyl-L-ornithine <=> N-Succinyl-L-glutamate 5-semialdehyde. N2-Succinyl-L-ornithine + 2-Oxoglutarate <=> N-Succinyl-L-glutamate 5-semialdehyde + L-Glutamate (R04217, EC 2.6.1.81). Catalysed by succinylornithine aminotransferase: argD (EY04_22900).
(4) N-Succinyl-L-glutamate 5-semialdehyde <=> N-Succinyl-L-glutamate. N-Succinyl-L-glutamate 5-semialdehyde + NAD+ + H2O <=> N-Succinyl-L-glutamate + NADH + H+ (R05049, EC 1.2.1.71). Catalysed by succinylglutamic semialdehyde dehydrogenase: astD (EY04_22885).
(5) N-Succinyl-L-glutamate <=> L-Glutamate. N-Succinyl-L-glutamate + H2O <=> L-Glutamate + Succinate (R00411, EC 3.5.1.96). Catalysed by succinylglutamate desuccinylase: EY04_22870.

Molybdenum cofactor biosynthesis, GTP => molybdenum cofactor (module M00880, complete in this genome)
(1) GTP <=> (8S)-3',8-Cyclo-7,8-dihydroguanosine 5'-triphosphate. GTP + S-Adenosyl-L-methionine + Reduced acceptor <=> (8S)-3',8-Cyclo-7,8-dihydroguanosine 5'-triphosphate + 5'-Deoxyadenosine + L-Methionine + Acceptor (R09394, EC 4.1.99.22). Catalysed by GTP 3',8-cyclase: EY04_08625, EY04_17635, EY04_19190.
(2) (8S)-3',8-Cyclo-7,8-dihydroguanosine 5'-triphosphate <=> Precursor Z. (8S)-3',8-Cyclo-7,8-dihydroguanosine 5'-triphosphate + H2O <=> Precursor Z + Diphosphate (R11372, EC 4.6.1.17). Catalysed by cyclic pyranopterin monophosphate synthase: moaC (EY04_04540), moaC (EY04_17800), moaC (EY04_19180).
(3) Precursor Z <=> Molybdopterin. Precursor Z + 2 Thiocarboxy-[sulfur-carrier protein] <=> Molybdopterin + 2 Sulfur-carrier protein (R09395, EC 2.8.1.12). Catalysed by molybdopterin synthase catalytic subunit: EY04_04550, EY04_19170.
(4) Molybdopterin <=> Adenylated molybdopterin. ATP + Molybdopterin <=> Diphosphate + Adenylated molybdopterin (R09726, EC 2.7.7.75). Catalysed by molybdopterin adenylyltransferase: EY04_17710, EY04_19155, EY04_21340.
(5) Adenylated molybdopterin <=> Molybdoenzyme molybdenum cofactor. Adenylated molybdopterin + Molybdate <=> Molybdoenzyme molybdenum cofactor + AMP + H2O (R09735, EC 2.10.1.1). Catalysed by molybdopterin molybdotransferase: EY04_17705, EY04_19150, EY04_21335.

Methionine degradation (module M00035, complete in this genome)
(1) L-Methionine <=> S-Adenosyl-L-methionine. Orthophosphate + Diphosphate + S-Adenosyl-L-methionine <=> ATP + L-Methionine + H2O (R00177, EC 2.5.1.6). Catalysed by S-adenosylmethionine synthetase: EY04_31685.
(2) S-Adenosyl-L-methionine <=> S-Adenosyl-L-homocysteine. S-Adenosyl-L-methionine + DNA cytosine <=> S-Adenosyl-L-homocysteine + 5-Methylcytosine in DNA (R04858, EC 2.1.1.37). Catalysed by DNA (cytosine-5)-methyltransferase 1: EY04_17455.
(3) S-Adenosyl-L-homocysteine <=> L-Homocysteine. S-Adenosyl-L-homocysteine + H2O <=> Adenosine + L-Homocysteine (R00192, EC 3.13.2.1). Catalysed by adenosylhomocysteinase: EY04_31635.
(4) L-Serine + L-Homocysteine <=> L-Cystathionine. L-Serine + L-Homocysteine <=> L-Cystathionine + H2O (R01290, EC 4.2.1.22). Catalysed by cystathionine beta-synthase: EY04_08225.

Adenine ribonucleotide biosynthesis, IMP => ADP,ATP (module M00049, complete in this genome)
(1) IMP <=> N6-(1,2-Dicarboxyethyl)-AMP. GTP + IMP + L-Aspartate <=> GDP + Orthophosphate + N6-(1,2-Dicarboxyethyl)-AMP (R01135, EC 6.3.4.4). Catalysed by adenylosuccinate synthase: EY04_02190.
(2) N6-(1,2-Dicarboxyethyl)-AMP <=> AMP. N6-(1,2-Dicarboxyethyl)-AMP <=> Fumarate + AMP (R01083, EC 4.3.2.2). Catalysed by adenylosuccinate lyase: EY04_19500.
(3) AMP <=> ADP. ATP + AMP <=> 2 ADP (R00127, EC 2.7.4.3). Catalysed by adenylate kinase: EY04_05075.
(4) ADP <=> ATP. ATP + NDP <=> ADP + Nucleoside triphosphate (R00331, EC 2.7.4.6). Catalysed by nucleoside-diphosphate kinase: EY04_25240.

CMP-KDO biosynthesis, ribulose-5P => CMP-KDO (module M00063, complete in this genome)
(1) D-Ribulose 5-phosphate <=> D-Arabinose 5-phosphate. D-Arabinose 5-phosphate <=> D-Ribulose 5-phosphate (R01530, EC 5.3.1.13). Catalysed by arabinose-5-phosphate isomerase: EY04_04010.
(2) D-Arabinose 5-phosphate <=> 3-Deoxy-D-manno-octulosonate 8-phosphate. 3-Deoxy-D-manno-octulosonate 8-phosphate + Orthophosphate <=> Phosphoenolpyruvate + D-Arabinose 5-phosphate + H2O (R03254, EC 2.5.1.55). Catalysed by 2-dehydro-3-deoxyphosphooctonate aldolase (KDO 8-P synthase): EY04_05310.
(3) 3-Deoxy-D-manno-octulosonate 8-phosphate <=> 3-Deoxy-D-manno-octulosonate. 3-Deoxy-D-manno-octulosonate 8-phosphate + H2O <=> 3-Deoxy-D-manno-octulosonate + Orthophosphate (R03350, EC 3.1.3.45). Catalysed by 3-deoxy-D-manno-octulosonate 8-phosphate phosphatase (KDO 8-P phosphatase): EY04_04005.
(4) 3-Deoxy-D-manno-octulosonate <=> CMP-3-deoxy-D-manno-octulosonate. CTP + 3-Deoxy-D-manno-octulosonate <=> Diphosphate + CMP-3-deoxy-D-manno-octulosonate (R03351, EC 2.7.7.38). Catalysed by 3-deoxy-manno-octulosonate cytidylyltransferase (CMP-KDO synthetase): EY04_08495.

Entner-Doudoroff pathway, glucose-6P => glyceraldehyde-3P + pyruvate (module M00008, complete in this genome)
(1) beta-D-Glucose 6-phosphate <=> D-Glucono-1,5-lactone 6-phosphate. Reaction R02736 (EY04_13860, EY04_23370), as in step 1 of module M00004.
(2) D-Glucono-1,5-lactone 6-phosphate <=> 6-Phospho-D-gluconate. Reaction R02035 (EY04_23365, EY04_13110), as in step 2 of module M00004.
(3) 6-Phospho-D-gluconate <=> 2-Dehydro-3-deoxy-6-phospho-D-gluconate. 6-Phospho-D-gluconate <=> 2-Dehydro-3-deoxy-6-phospho-D-gluconate + H2O (R02036, EC 4.2.1.12). Catalysed by phosphogluconate dehydratase: EY04_23430.
(4) 2-Dehydro-3-deoxy-6-phospho-D-gluconate <=> D-Glyceraldehyde 3-phosphate + Pyruvate (R05605, EC 4.1.2.14). Catalysed by 2-dehydro-3-deoxyphosphogluconate aldolase / (4S)-4-hydroxy-2-oxoglutarate aldolase: EY04_23360.

Assimilatory sulfate reduction, sulfate => H2S (module M00176, complete in this genome)
(1) Sulfate <=> Adenylyl sulfate. ATP + Sulfate <=> Diphosphate + Adenylyl sulfate (R00529, EC 2.7.7.4). Catalysed by bifunctional enzyme CysN/CysC: EY04_04080; sulfate adenylyltransferase subunit 2: EY04_04075.
(2) Adenylyl sulfate <=> 3'-Phosphoadenylyl sulfate. ATP + Adenylyl sulfate <=> ADP + 3'-Phosphoadenylyl sulfate (R00509, EC 2.7.1.25). Catalysed by adenylylsulfate kinase: EY04_00225, EY04_01965; bifunctional enzyme CysN/CysC: EY04_04080.
(3) 3'-Phosphoadenylyl sulfate <=> Sulfite. Thioredoxin + 3'-Phosphoadenylyl sulfate <=> Thioredoxin disulfide + Sulfite + Adenosine 3',5'-bisphosphate (R02021, EC 1.8.4.8). Catalysed by phosphoadenosine phosphosulfate reductase: EY04_08895.
(4) Sulfite <=> Hydrogen sulfide. Hydrogen sulfide + 3 NADP+ + 3 H2O <=> Sulfite + 3 NADPH + 3 H+ (R00858, EC 1.8.1.2). Catalysed by sulfite reductase (NADPH) flavoprotein alpha-component: EY04_03675, EY04_10740; sulfite reductase (NADPH) hemoprotein beta-component: EY04_13480, EY04_18880; anaerobic sulfite reductase subunit B: EY04_14760.

Glycine cleavage system (module M00621, complete in this genome)
(1) Glycine + Lipoylprotein <=> [Protein]-S8-aminomethyldihydrolipoyllysine + CO2 (R03425, EC 1.4.4.2). Catalysed by glycine cleavage system P protein (glycine dehydrogenase): EY04_23525, EY04_30930.
(2) [Protein]-S8-aminomethyldihydrolipoyllysine + Tetrahydrofolate <=> Dihydrolipoylprotein + 5,10-Methylenetetrahydrofolate + Ammonia (R04125, EC 2.1.2.10). Catalysed by glycine cleavage system T protein (aminomethyltransferase): gcvT (EY04_23535), EY04_30905.
(3) Dihydrolipoylprotein <=> Lipoylprotein. Dihydrolipoylprotein + NAD+ <=> Lipoylprotein + NADH + H+ (R03815, EC 1.8.1.4). Catalysed by dihydrolipoyl dehydrogenase: EY04_08165, EY04_11455, EY04_29685.
(4) From the substrate of step 2: Glycine + Tetrahydrofolate <=> Ammonia + 5,10-Methylenetetrahydrofolate. Glycine + Tetrahydrofolate + NAD+ <=> 5,10-Methylenetetrahydrofolate + Ammonia + CO2 + NADH + H+ (R01221, EC 1.4.1.27). Catalysed by glycine cleavage system P protein (glycine dehydrogenase): EY04_23525, EY04_30930; dihydrolipoyl dehydrogenase: EY04_08165, EY04_11455, EY04_29685; glycine cleavage system T protein (aminomethyltransferase): gcvT, EY04_30905; glycine cleavage system H protein: EY04_23520, EY04_30910.

Catechol ortho-cleavage, catechol => 3-oxoadipate (module M00568, complete in this genome)
(1) Catechol <=> cis,cis-Muconate. Catechol + Oxygen <=> cis,cis-Muconate (R00817, EC 1.13.11.1). Catalysed by catechol 1,2-dioxygenase: EY04_20420.
(2) cis,cis-Muconate <=> (S)-5-Oxo-2,5-dihydrofuran-2-acetate (R06989, EC 5.5.1.1). Catalysed by muconate cycloisomerase: EY04_20430.
(3) (S)-5-Oxo-2,5-dihydrofuran-2-acetate <=> 2-Oxo-2,3-dihydrofuran-5-acetate (R06990, EC 5.3.3.4). Catalysed by muconolactone D-isomerase: EY04_20425.
(4) 2-Oxo-2,3-dihydrofuran-5-acetate <=> 3-Oxoadipate. 2-Oxo-2,3-dihydrofuran-5-acetate + H2O <=> 3-Oxoadipate (R02991, EC 3.1.1.24). Catalysed by 3-oxoadipate enol-lactonase: EY04_06075, EY04_07170.

Leucine biosynthesis, 2-oxoisovalerate => 2-oxoisocaproate (module M00432, complete in this genome)
(1) 3-Methyl-2-oxobutanoic acid + Acetyl-CoA <=> alpha-Isopropylmalate. alpha-Isopropylmalate + CoA <=> Acetyl-CoA + 3-Methyl-2-oxobutanoic acid + H2O (R01213, EC 2.3.3.13). Catalysed by 2-isopropylmalate synthase: EY04_25180.
(2) alpha-Isopropylmalate => (2R,3S)-3-Isopropylmalate. alpha-Isopropylmalate <=> 2-Isopropylmaleate + H2O (R03968, EC 4.2.1.33). Catalysed by 3-isopropylmalate/(R)-2-methylmalate dehydratase large subunit: EY04_09685; 3-isopropylmalate/(R)-2-methylmalate dehydratase small subunit: EY04_09690. Then: (2R,3S)-3-Isopropylmalate <=> 2-Isopropylmaleate + H2O (R04001, EC 4.2.1.33). Catalysed by 3-isopropylmalate/(R)-2-methylmalate dehydratase large subunit: EY04_09685; 3-isopropylmalate/(R)-2-methylmalate dehydratase small subunit: EY04_09690.
(3) (2R,3S)-3-Isopropylmalate <=> 4-Methyl-2-oxopentanoate. (2R,3S)-3-Isopropylmalate + NAD+ <=> (2S)-2-Isopropyl-3-oxosuccinate + NADH + H+ (R04426, EC 1.1.1.85). Catalysed by 3-isopropylmalate dehydrogenase: EY04_09695. Then: 4-Methyl-2-oxopentanoate + CO2 <=> (2S)-2-Isopropyl-3-oxosuccinate (R01652). Non-enzymatic.

Fatty acid biosynthesis, initiation (module M00082, complete in this genome)
(1) Acetyl-CoA <=> Malonyl-CoA. ATP + Acetyl-CoA + HCO3- <=> ADP + Orthophosphate + Malonyl-CoA (R00742, EC 6.4.1.2). Catalysed by acetyl-CoA carboxylase, biotin carboxylase subunit: EY04_02655, EY04_23090; acetyl-CoA carboxylase carboxyl transferase subunit alpha: EY04_05295; acetyl-CoA carboxylase carboxyl transferase subunit beta: EY04_09730; acetyl-CoA carboxylase biotin carboxyl carrier protein: EY04_02660, EY04_23095.
(2) Malonyl-CoA <=> Malonyl-[acyl-carrier protein]. Malonyl-CoA + Acyl-carrier protein <=> CoA + Malonyl-[acyl-carrier protein] (R01626, EC 2.3.1.39). Catalysed by [acyl-carrier-protein] S-malonyltransferase: EY04_08570.
(3) From the substrate of step 1: Acetyl-CoA <=> Acetyl-[acyl-carrier protein]. Reaction R01624. No gene is listed for this step.
(4) Acetyl-[acyl-carrier protein] + Malonyl-[acyl-carrier protein] <=> Acetoacetyl-[acp]. Reaction R04355 (EY04_01690, EY04_08255, EY04_18315, EY04_01675, EY04_08585, EY04_10035, EY04_25860), as in step 1 of module M00083.
Alternative to steps 3-4: Acetyl-CoA + Malonyl-[acyl-carrier protein] <=> Acetoacetyl-[acp]. Acetyl-CoA + Malonyl-[acyl-carrier protein] <=> Acetoacetyl-[acp] + CoA + CO2 (R10707, EC 2.3.1.180). Catalysed by 3-oxoacyl-[acyl-carrier-protein] synthase III: EY04_07675, EY04_20830.

Pyrrolnitrin biosynthesis, tryptophan => pyrrolnitrin (module M00790, complete in this genome)
(1) L-Tryptophan <=> 7-Chloro-L-tryptophan. L-Tryptophan + FADH2 + Cl- + Oxygen + H+ <=> 7-Chloro-L-tryptophan + FAD + 2 H2O (R09570, EC 1.14.19.9). Catalysed by tryptophan 7-halogenase: EY04_18035.
(2) 7-Chloro-L-tryptophan <=> Monodechloroaminopyrrolnitrin. 7-Chloro-L-tryptophan + Oxygen <=> Monodechloroaminopyrrolnitrin + CO2 + 2 H2O (R11105). Catalysed by monodechloroaminopyrrolnitrin synthase: EY04_18030.
(3) Monodechloroaminopyrrolnitrin <=> Aminopyrrolnitrin. Monodechloroaminopyrrolnitrin + FADH2 + Cl- + Oxygen + H+ <=> Aminopyrrolnitrin + FAD + 2 H2O (R11106, EC 1.14.19.-). Catalysed by tetracycline 7-halogenase / FADH2 O2-dependent halogenase: EY04_18025.
(4) Aminopyrrolnitrin <=> Pyrrolnitrin. Aminopyrrolnitrin + 2 NADPH + 2 Oxygen + 2 H+ <=> Pyrrolnitrin + 2 NADP+ + 2 H2O (R11107, EC 1.14.13.-). Catalysed by aminopyrrolnitrin oxygenase: EY04_18020.

dTDP-L-Rha biosynthesis, Glc-1P => dTDP-L-Rha (module M00793, complete in this genome)
(1) D-Glucose 1-phosphate <=> dTDP-glucose. dTTP + D-Glucose 1-phosphate <=> Diphosphate + dTDP-glucose (R02328, EC 2.7.7.24). Catalysed by glucose-1-phosphate thymidylyltransferase: EY04_21830.
(2) dTDP-glucose <=> dTDP-4-oxo-6-deoxy-D-glucose. dTDP-glucose <=> dTDP-4-oxo-6-deoxy-D-glucose + H2O (R06513, EC 4.2.1.46). Catalysed by dTDP-glucose 4,6-dehydratase: EY04_00950, EY04_21840.
(3) dTDP-4-oxo-6-deoxy-D-glucose <=> dTDP-4-dehydro-beta-L-rhamnose (R06514, EC 5.1.3.13). Catalysed by dTDP-4-dehydrorhamnose 3,5-epimerase: EY04_00945, EY04_07620.
(4) dTDP-4-dehydro-beta-L-rhamnose <=> dTDP-L-rhamnose. dTDP-L-rhamnose + NADP+ <=> dTDP-4-dehydro-beta-L-rhamnose + NADPH + H+ (R02777, EC 1.1.1.133). Catalysed by dTDP-4-dehydrorhamnose reductase: EY04_21835, EY04_28560.

Lipoic acid biosynthesis, plants and bacteria, octanoyl-ACP => dihydrolipoyl-E2/H (module M00881, complete in this genome)
(1) Octanoyl-[acp] <=> [Lipoyl-carrier protein E2]-N6-octanoyl-L-lysine. Octanoyl-[acp] + Lipoyl-carrier protein E2 <=> [Lipoyl-carrier protein E2]-N6-octanoyl-L-lysine + Acyl-carrier protein (R12427, EC 2.3.1.181). Catalysed by lipoyl(octanoyl) transferase: EY04_28155.
(2) [Lipoyl-carrier protein E2]-N6-octanoyl-L-lysine <=> Enzyme N6-(dihydrolipoyl)lysine. [Lipoyl-carrier protein E2]-N6-octanoyl-L-lysine + [Fe-S] cluster scaffold protein carrying a [4Fe-4S]2+ cluster + 2 S-Adenosyl-L-methionine + 2 Reduced [2Fe-2S] ferredoxin + 8 H+ <=> Enzyme N6-(dihydrolipoyl)lysine + [Fe-S] cluster scaffold protein + 2 Hydrogen sulfide + 4 Fe2+ + 2 L-Methionine + 2 5'-Deoxyadenosine + 2 Oxidized [2Fe-2S] ferredoxin (R12423, EC 2.8.1.8). Catalysed by lipoyl synthase: EY04_28150.
(3) From the substrate of step 1: Octanoyl-[acp] <=> [Glycine cleavage system H]-N6-octanoyl-L-lysine. Octanoyl-[acp] + Glycine cleavage system H <=> [Glycine cleavage system H]-N6-octanoyl-L-lysine + Acyl-carrier protein (R12428, EC 2.3.1.181). Catalysed by lipoyl(octanoyl) transferase: EY04_28155.
(4) [Glycine cleavage system H]-N6-octanoyl-L-lysine <=> Dihydrolipoylprotein. [Glycine cleavage system H]-N6-octanoyl-L-lysine + [Fe-S] cluster scaffold protein carrying a [4Fe-4S]2+ cluster + 2 S-Adenosyl-L-methionine + 2 Reduced [2Fe-2S] ferredoxin + 8 H+ <=> Dihydrolipoylprotein + [Fe-S] cluster scaffold protein + 2 Hydrogen sulfide + 4 Fe2+ + 2 L-Methionine + 2 5'-Deoxyadenosine + 2 Oxidized [2Fe-2S] ferredoxin (R12424, EC 2.8.1.8). Catalysed by lipoyl synthase: EY04_28150.

Hydroxyproline degradation, trans-4-hydroxy-L-proline => 2-oxoglutarate (module M00948, complete in this genome)
(1) Hydroxyproline <=> cis-4-Hydroxy-D-proline (R03296, EC 5.1.1.8). Catalysed by 4-hydroxyproline epimerase: EY04_06345.
